Histidine metabolism in an organism or community that the file does not name
Subsystem of lane122s000601_bin.2.o (franciscozorrilla/soil_auxo), a genome-scale metabolic model of an organism or community that the file does not name. It holds 13 reactions and 9 genes.
The model file names no subsystems; reactions are grouped by the subsystem or pathway that their identifiers have in BiGG, VMH, KEGG or MetaCyc, so a group may be only a fragment of its pathway.

1. Formimidoylglutamase, EC 3.5.3.8
   N-Formimidoyl-L-glutamate + H2O → Formamide + L-Glutamate  (cytosol)
   Genes: k141_196149_flag_1_multi_4_0000_len_1547_3

2. Histidinol-phosphate transaminase, EC 2.6.1.9
   L-Glutamate + 3-(Imidazol-4-yl)-2-oxopropyl phosphate → 2-Oxoglutarate + L-Histidinol phosphate  (cytosol)
   Genes: k141_166011_flag_1_multi_4_0000_len_1999_2

3. Histidinol-phosphatase, EC 3.1.3.15
   H2O + L-Histidinol phosphate → L-Histidinol + Phosphate  (cytosol)
   Genes: k141_138775_flag_1_multi_3_0000_len_2657_2

4. Histidinol dehydrogenase, cytosol, EC 1.1.1.23
   H2O + L-Histidinol + 2 NAD+ → 3 H+ + L-Histidine + 2 NADH  (cytosol)

5. Histidase r, EC 4.3.1.3
   L-Histidine → Ammonium + Urocanate  (cytosol)
   Genes: k141_340649_flag_1_multi_5_0000_len_5355_2

6. Urocanase, EC 4.2.1.49
   H2O + Urocanate → 4-Imidazolone-5-propanoate  (cytosol)
   Genes: k141_187568_flag_1_multi_2_0000_len_1816_2

7. Phosphoribosylpyrophosphate synthetase, EC 2.7.6.1
   ATP + Alpha-D-Ribose 5-phosphate ⇌ AMP + H+ + 5-Phospho-alpha-D-ribose 1-diphosphate  (cytosol)
   Genes: k141_268551_flag_1_multi_3_0000_len_2721_2

8. ATP phosphoribosyltransferase, EC 2.4.2.17
   ATP + 5-Phospho-alpha-D-ribose 1-diphosphate → Diphosphate + 1-(5-Phosphoribosyl)-ATP  (cytosol)
   Genes: k141_89803_flag_1_multi_5_0000_len_1572_4

9. Phosphoribosyl-ATP pyrophosphatase, EC 3.6.1.31
   H2O + 1-(5-Phosphoribosyl)-ATP → H+ + Diphosphate + 1-(5-Phosphoribosyl)-AMP  (cytosol)
   Genes: k141_570859_flag_1_multi_2_0000_len_1805_1

10. Phosphoribosyl-AMP cyclohydrolase, EC 3.5.4.19
   H2O + 1-(5-Phosphoribosyl)-AMP → 1-(5-Phosphoribosyl)-5-[(5-phosphoribosylamino)methylideneamino]imidazole-4-carboxamide  (cytosol)
   Genes: k141_570859_flag_1_multi_2_0000_len_1805_1

11. 1-(5-phosphoribosyl)-5-[(5-phosphoribosylamino)methylideneamino)imidazole-4-carboxamide isomerase, EC 5.3.1.16
   1-(5-Phosphoribosyl)-5-[(5-phosphoribosylamino)methylideneamino]imidazole-4-carboxamide ⇌ 5-[(5-phospho-1-deoxyribulos-1-ylamino)methylideneamino]-1-(5-phosphoribosyl)imidazole-4-carboxamide  (cytosol)

12. Imidazole-glycerol-3-phosphate synthase, EC 2.4.2.-, 4.1.3.-
   L-Glutamine + 5-[(5-phospho-1-deoxyribulos-1-ylamino)methylideneamino]-1-(5-phosphoribosyl)imidazole-4-carboxamide → 5-Amino-1-(5-Phospho-D-ribosyl)imidazole-4-carboxamide + D-erythro-1-(Imidazol-4-yl)glycerol 3-phosphate + L-Glutamate + H+  (cytosol)
   Genes: k141_570859_flag_1_multi_2_0000_len_1805_2

13. Imidazoleglycerol-phosphate dehydratase, EC 4.2.1.19
   D-erythro-1-(Imidazol-4-yl)glycerol 3-phosphate → H2O + 3-(Imidazol-4-yl)-2-oxopropyl phosphate  (cytosol)